# Peptidoglycan biosynthesis - Parageobacillus thermoglucosidasius DSM 2542
KEGG pathway ptl00550
Organism: Parageobacillus thermoglucosidasius DSM 2542 (Prokaryotes > Bacteria > Bacilli > Parageobacillus)
Genes are placed on KEGG's reference pathway by orthology. The organism may not use every step.
Class: Metabolism > Glycan biosynthesis and metabolism

Peptidoglycan is a macromolecule made of long aminosugar strands cross-linked by short peptides. It forms the cell wall in bacteria surrounding the cytoplasmic membrane. The glycan strands are typically comprised of repeating N-acetylglucosamine (GlcNAc) and N-acetylmuramic acid (MurNAc) disaccharides. Each MurNAc is linked to a peptide of three to five amino acid residues. Disaccharide subunits are first assembled on the cytoplasmic side of the bacterial membrane on a polyisoprenoid anchor (lipid I and II). Polymerization of disaccharide subunits by transglycosylases and cross-linking of glycan strands by transpeptidases occur on the other side of the membrane. Bacterial cell wall biosynthesis inhibitors form a major class of antibiotics.

Reactions:
- UDP-N-acetyl-alpha-D-glucosamine => UDP-N-acetyl-3-(1-carboxyvinyl)-D-glucosamine. Phosphoenolpyruvate + UDP-N-acetyl-alpha-D-glucosamine <=> UDP-N-acetyl-3-(1-carboxyvinyl)-D-glucosamine + Orthophosphate (R00660, EC 2.5.1.7). Catalysed by UDP-N-acetylglucosamine 1-carboxyvinyltransferase: AOT13_03645, AOT13_03880.
- UDP-N-acetyl-3-(1-carboxyvinyl)-D-glucosamine => UDP-N-acetylmuramate. UDP-N-acetylmuramate + NAD+ <=> UDP-N-acetyl-3-(1-carboxyvinyl)-D-glucosamine + NADH + H+ (R03191, EC 1.3.1.98). Catalysed by UDP-N-acetylmuramate dehydrogenase: murB (AOT13_07765), AOT13_08610.
- UDP-N-acetylmuramate => UDP-N-acetylmuramoyl-L-alanine. ATP + UDP-N-acetylmuramate + L-Alanine <=> ADP + Orthophosphate + UDP-N-acetylmuramoyl-L-alanine (R03193, EC 6.3.2.8). Catalysed by UDP-N-acetylmuramate--alanine ligase: AOT13_18390.
- UDP-N-acetylmuramoyl-L-alanine => UDP-N-acetylmuramoyl-L-alanyl-D-glutamate. ATP + UDP-N-acetylmuramoyl-L-alanine + D-Glutamate <=> ADP + Orthophosphate + UDP-N-acetylmuramoyl-L-alanyl-D-glutamate (R02783, EC 6.3.2.9). Catalysed by UDP-N-acetylmuramoylalanine--D-glutamate ligase: murD (AOT13_08600).
- UDP-N-acetylmuramoyl-L-alanyl-gamma-D-glutamyl-L-lysine + D-Alanyl-D-alanine => UDPMurNAc(oyl-L-Ala-D-gamma-Glu-L-Lys-D-Ala-D-Ala). ATP + UDP-N-acetylmuramoyl-L-alanyl-gamma-D-glutamyl-L-lysine + D-Alanyl-D-alanine <=> ADP + Orthophosphate + UDPMurNAc(oyl-L-Ala-D-gamma-Glu-L-Lys-D-Ala-D-Ala) (R04573, EC 6.3.2.10). Catalysed by UDP-N-acetylmuramoyl-tripeptide--D-alanyl-D-alanine ligase: AOT13_04375.
- UDPMurNAc(oyl-L-Ala-D-gamma-Glu-L-Lys-D-Ala-D-Ala) + di-trans,poly-cis-Undecaprenyl phosphate => MurAc(oyl-L-Ala-D-gamma-Glu-L-Lys-D-Ala-D-Ala)-diphospho-undecaprenol. UDPMurNAc(oyl-L-Ala-D-gamma-Glu-L-Lys-D-Ala-D-Ala) + di-trans,poly-cis-Undecaprenyl phosphate <=> UMP + MurAc(oyl-L-Ala-D-gamma-Glu-L-Lys-D-Ala-D-Ala)-diphospho-undecaprenol (R05629, EC 2.7.8.13). Catalysed by phospho-N-acetylmuramoyl-pentapeptide-transferase: AOT13_08595.
- MurAc(oyl-L-Ala-D-gamma-Glu-L-Lys-D-Ala-D-Ala)-diphospho-undecaprenol => Undecaprenyl-diphospho-N-acetylmuramoyl-(N-acetylglucosamine)-L-alanyl-gamma-D-glutamyl-L-lysyl-D-alanyl-D-alanine. MurAc(oyl-L-Ala-D-gamma-Glu-L-Lys-D-Ala-D-Ala)-diphospho-undecaprenol + UDP-N-acetyl-alpha-D-glucosamine <=> Undecaprenyl-diphospho-N-acetylmuramoyl-(N-acetylglucosamine)-L-alanyl-gamma-D-glutamyl-L-lysyl-D-alanyl-D-alanine + UDP (R05662, EC 2.4.1.227). Catalysed by UDP-N-acetylglucosamine--N-acetylmuramyl-(pentapeptide) pyrophosphoryl-undecaprenol N-acetylglucosamine transferase: AOT13_04350.
- UDP-N-acetylmuramoyl-L-alanyl-D-glutamate => UDP-N-acetylmuramoyl-L-alanyl-gamma-D-glutamyl-meso-2,6-diaminopimelate. ATP + UDP-N-acetylmuramoyl-L-alanyl-D-glutamate + meso-2,6-Diaminoheptanedioate <=> ADP + Orthophosphate + UDP-N-acetylmuramoyl-L-alanyl-gamma-D-glutamyl-meso-2,6-diaminopimelate (R02788, EC 6.3.2.13). Catalysed by UDP-N-acetylmuramoyl-L-alanyl-D-glutamate--2,6-diaminopimelate ligase: AOT13_08585.
- UDP-N-acetylmuramoyl-L-alanyl-gamma-D-glutamyl-meso-2,6-diaminopimelate + D-Alanyl-D-alanine => UDP-N-acetylmuramoyl-L-alanyl-D-glutamyl-6-carboxy-L-lysyl-D-alanyl-D-alanine. ATP + UDP-N-acetylmuramoyl-L-alanyl-gamma-D-glutamyl-meso-2,6-diaminopimelate + D-Alanyl-D-alanine <=> ADP + Orthophosphate + UDP-N-acetylmuramoyl-L-alanyl-D-glutamyl-6-carboxy-L-lysyl-D-alanyl-D-alanine (R04617, EC 6.3.2.10). Catalysed by UDP-N-acetylmuramoyl-tripeptide--D-alanyl-D-alanine ligase: AOT13_04375.
- UDP-N-acetylmuramoyl-L-alanyl-D-glutamyl-6-carboxy-L-lysyl-D-alanyl-D-alanine + di-trans,poly-cis-Undecaprenyl phosphate => Undecaprenyl-diphospho-N-acetylmuramoyl-L-alanyl-D-glutamyl-meso-2,6-diaminopimeloyl-D-alanyl-D-alanine. UDP-N-acetylmuramoyl-L-alanyl-D-glutamyl-6-carboxy-L-lysyl-D-alanyl-D-alanine + di-trans,poly-cis-Undecaprenyl phosphate <=> UMP + Undecaprenyl-diphospho-N-acetylmuramoyl-L-alanyl-D-glutamyl-meso-2,6-diaminopimeloyl-D-alanyl-D-alanine (R05630, EC 2.7.8.13). Catalysed by phospho-N-acetylmuramoyl-pentapeptide-transferase: AOT13_08595.
- Undecaprenyl-diphospho-N-acetylmuramoyl-L-alanyl-D-glutamyl-meso-2,6-diaminopimeloyl-D-alanyl-D-alanine => Undecaprenyl-diphospho-N-acetylmuramoyl-(N-acetylglucosamine)-L-alanyl-D-glutamyl-meso-2,6-diaminopimeloyl-D-alanyl-D-alanine. Undecaprenyl-diphospho-N-acetylmuramoyl-L-alanyl-D-glutamyl-meso-2,6-diaminopimeloyl-D-alanyl-D-alanine + UDP-N-acetyl-alpha-D-glucosamine <=> Undecaprenyl-diphospho-N-acetylmuramoyl-(N-acetylglucosamine)-L-alanyl-D-glutamyl-meso-2,6-diaminopimeloyl-D-alanyl-D-alanine + UDP (R05032, EC 2.4.1.227). Catalysed by UDP-N-acetylglucosamine--N-acetylmuramyl-(pentapeptide) pyrophosphoryl-undecaprenol N-acetylglucosamine transferase: AOT13_04350.
- UDP-N-acetyl-3-(1-carboxyvinyl)-D-glucosamine => UDP-N-acetylmuramate. UDP-N-acetylmuramate + NADP+ <=> UDP-N-acetyl-3-(1-carboxyvinyl)-D-glucosamine + NADPH + H+ (R03192, EC 1.3.1.98). Catalysed by UDP-N-acetylmuramate dehydrogenase: murB, AOT13_08610.
- D-Alanine <=> D-Alanyl-D-alanine. ATP + 2 D-Alanine <=> ADP + Orthophosphate + D-Alanyl-D-alanine (R01150, EC 6.3.2.4). Catalysed by D-alanine-D-alanine ligase: ddl (AOT13_04370).
- di-trans,poly-cis-Undecaprenol => di-trans,poly-cis-Undecaprenyl phosphate. ATP + di-trans,poly-cis-Undecaprenol <=> ADP + di-trans,poly-cis-Undecaprenyl phosphate (R05626, EC 2.7.1.66). Catalysed by undecaprenol kinase: AOT13_16920.
- trans,trans-Farnesyl diphosphate => di-trans,poly-cis-Undecaprenyl diphosphate. trans,trans-Farnesyl diphosphate + 8 Isopentenyl diphosphate <=> di-trans,poly-cis-Undecaprenyl diphosphate + 8 Diphosphate (R06447, EC 2.5.1.31). Catalysed by undecaprenyl diphosphate synthase: AOT13_09250.
- di-trans,poly-cis-Undecaprenyl diphosphate => di-trans,poly-cis-Undecaprenyl phosphate. di-trans,poly-cis-Undecaprenyl diphosphate + H2O <=> di-trans,poly-cis-Undecaprenyl phosphate + Orthophosphate (R05627, EC 3.6.1.27). Catalysed by undecaprenyl-diphosphatase: AOT13_04205, AOT13_17130.

Other genes on the map:
- AOT13_08400: cell division protein FtsW [K03588; EC 2.4.99.28]
- AOT13_08605: rod shape-determining protein RodA [K03588; EC 2.4.99.28]
- AOT13_18340: peptidoglycan glycosyltransferase [K03693]
- AOT13_15395: penicillin-binding protein [K05366; EC 2.4.99.28, 3.4.16.4]
- AOT13_07475: rod shape-determining protein RodA [K05837; EC 2.4.99.28]
- AOT13_03000: D-alanyl-D-alanine carboxypeptidase [K07258; EC 3.4.16.4]
- AOT13_15985: D-alanyl-D-alanine carboxypeptidase [K07258; EC 3.4.16.4]
- AOT13_16115: D-alanyl-D-alanine carboxypeptidase [K07258; EC 3.4.16.4]
- AOT13_14005: peptidase M15 [K07260; EC 3.4.17.14]
- AOT13_08580: stage V sporulation protein D [K08384]
- AOT13_03540: monofunctional biosynthetic peptidoglycan transglycosylase [K21464; EC 2.4.99.28, 3.4.16.4]
